# Carbon metabolism - Aureibaculum algae
KEGG pathway fbe01200
Organism: Aureibaculum algae (Prokaryotes > Bacteria > Bacteroidota > Aureibaculum)
Projected from a reference pathway through KEGG orthologs, so not all of it need apply to this organism.
Class: Pathway map

[Glycolysis (Embden-Meyerhof pathway), glucose => pyruvate (module M00001, complete in this genome)]
1. alpha-D-Glucose => alpha-D-Glucose 6-phosphate. Polyphosphate + alpha-D-Glucose <=> Polyphosphate + alpha-D-Glucose 6-phosphate (R02189, EC 2.7.1.63). Catalysed by polyphosphate glucokinase: FF125_10675.
2. alpha-D-Glucose 6-phosphate <=> D-Fructose 6-phosphate (R13199, EC 5.3.1.9). Catalysed by glucose-6-phosphate isomerase: FF125_21040.
3. D-Fructose 6-phosphate => D-Fructose 1,6-bisphosphate. ATP + D-Fructose 6-phosphate <=> ADP + D-Fructose 1,6-bisphosphate (R00756, EC 2.7.1.11). Catalysed by 6-phosphofructokinase 1: pfkA (FF125_05235); ATP-dependent phosphofructokinase / diphosphate-dependent phosphofructokinase: FF125_19585.
4. D-Fructose 1,6-bisphosphate <=> Glycerone phosphate + D-Glyceraldehyde 3-phosphate (R01068, EC 4.1.2.13). Catalysed by fructose-bisphosphate aldolase, class II: fbaA (FF125_20445).
5. Glycerone phosphate <=> D-Glyceraldehyde 3-phosphate. D-Glyceraldehyde 3-phosphate <=> Glycerone phosphate (R01015, EC 5.3.1.1). Catalysed by triosephosphate isomerase (TIM): FF125_19730.
6. D-Glyceraldehyde 3-phosphate <=> 3-Phospho-D-glyceroyl phosphate. D-Glyceraldehyde 3-phosphate + Orthophosphate + NAD+ <=> 3-Phospho-D-glyceroyl phosphate + NADH + H+ (R01061, EC 1.2.1.12). Catalysed by glyceraldehyde 3-phosphate dehydrogenase (phosphorylating): gap (FF125_05240), FF125_07250.
7. 3-Phospho-D-glyceroyl phosphate <=> 3-Phospho-D-glycerate. ATP + 3-Phospho-D-glycerate <=> ADP + 3-Phospho-D-glyceroyl phosphate (R01512, EC 2.7.2.3). Catalysed by phosphoglycerate kinase: FF125_00865.
8. 3-Phospho-D-glycerate <=> 2-Phospho-D-glycerate. 2-Phospho-D-glycerate <=> 3-Phospho-D-glycerate (R01518, EC 5.4.2.11, 5.4.2.12). Catalysed by 2,3-bisphosphoglycerate-dependent phosphoglycerate mutase: FF125_08550; 2,3-bisphosphoglycerate-independent phosphoglycerate mutase: FF125_01155.
9. 2-Phospho-D-glycerate <=> Phosphoenolpyruvate. 2-Phospho-D-glycerate <=> Phosphoenolpyruvate + H2O (R00658, EC 4.2.1.11). Catalysed by enolase 1/2/3: FF125_16945.
10. Phosphoenolpyruvate => Pyruvate. ATP + Pyruvate <=> ADP + Phosphoenolpyruvate (R00200, EC 2.7.1.40). Catalysed by pyruvate kinase: pyk (FF125_01185).

[Citrate cycle (TCA cycle, Krebs cycle) (module M00009, complete in this genome)]
1. Acetyl-CoA + Oxaloacetate <=> Citrate. Citrate + CoA <=> Acetyl-CoA + H2O + Oxaloacetate (R00351, EC 2.3.3.1). Catalysed by citrate synthase: FF125_16940.
2. Citrate => Isocitrate. Citrate <=> cis-Aconitate + H2O (R01325, EC 4.2.1.3). Catalysed by aconitate hydratase A / 2-methylisocitrate dehydratase: FF125_19715. Then: Isocitrate <=> cis-Aconitate + H2O (R01900, EC 4.2.1.3). Catalysed by aconitate hydratase A / 2-methylisocitrate dehydratase: FF125_19715. Alternatively: Citrate <=> Isocitrate (R01324, EC 4.2.1.3). Catalysed by aconitate hydratase A / 2-methylisocitrate dehydratase: FF125_19715.
3. Isocitrate => 2-Oxoglutarate. Isocitrate + NADP+ <=> Oxalosuccinate + NADPH + H+ (R01899, EC 1.1.1.42). Catalysed by isocitrate dehydrogenase: FF125_07145. Then: Oxalosuccinate <=> 2-Oxoglutarate + CO2 (R00268, EC 1.1.1.42). Catalysed by isocitrate dehydrogenase: FF125_07145. Alternatively: Isocitrate + NADP+ <=> 2-Oxoglutarate + CO2 + NADPH + H+ (R00267, EC 1.1.1.42). Catalysed by isocitrate dehydrogenase: FF125_07145.
4. 2-Oxoglutarate + Enzyme N6-(lipoyl)lysine => [Dihydrolipoyllysine-residue succinyltransferase] S-succinyldihydrolipoyllysine. 2-Oxoglutarate + Thiamin diphosphate <=> 3-Carboxy-1-hydroxypropyl-ThPP + CO2 (R00621, EC 1.2.4.2). Catalysed by 2-oxoglutarate dehydrogenase E1 component: FF125_04920. Then: 3-Carboxy-1-hydroxypropyl-ThPP + Enzyme N6-(lipoyl)lysine <=> [Dihydrolipoyllysine-residue succinyltransferase] S-succinyldihydrolipoyllysine + Thiamin diphosphate (R03316, EC 1.2.4.2). Catalysed by 2-oxoglutarate dehydrogenase E1 component: FF125_04920. Alternatively: 2-Oxoglutarate + Enzyme N6-(lipoyl)lysine <=> [Dihydrolipoyllysine-residue succinyltransferase] S-succinyldihydrolipoyllysine + CO2 (R01700, EC 1.2.4.2). Catalysed by 2-oxoglutarate dehydrogenase E1 component: FF125_04920.
5. [Dihydrolipoyllysine-residue succinyltransferase] S-succinyldihydrolipoyllysine => Succinyl-CoA + Enzyme N6-(dihydrolipoyl)lysine. Succinyl-CoA + Enzyme N6-(dihydrolipoyl)lysine <=> CoA + [Dihydrolipoyllysine-residue succinyltransferase] S-succinyldihydrolipoyllysine (R02570, EC 2.3.1.61). Catalysed by 2-oxoglutarate dehydrogenase E2 component (dihydrolipoamide succinyltransferase): odhB (FF125_04925), FF125_16605.
6. Enzyme N6-(dihydrolipoyl)lysine => Enzyme N6-(lipoyl)lysine. Enzyme N6-(dihydrolipoyl)lysine + NAD+ <=> Enzyme N6-(lipoyl)lysine + NADH + H+ (R07618, EC 1.8.1.4). Catalysed by dihydrolipoyl dehydrogenase: lpdA (FF125_06080), lpdA (FF125_17795).
7. Succinyl-CoA <=> Succinate. ATP + Succinate + CoA <=> ADP + Orthophosphate + Succinyl-CoA (R00405, EC 6.2.1.5). Catalysed by succinyl-CoA synthetase alpha subunit: sucD (FF125_12465); succinyl-CoA synthetase beta subunit: sucC (FF125_10475).
8. Succinate <=> Fumarate. Quinone + Succinate <=> Hydroquinone + Fumarate (R02164, EC 1.3.5.1). Catalysed by succinate dehydrogenase flavoprotein subunit: FF125_20555; succinate dehydrogenase iron-sulfur subunit: FF125_20550; succinate dehydrogenase cytochrome b subunit: FF125_20560.
9. Fumarate <=> (S)-Malate. (S)-Malate <=> Fumarate + H2O (R01082, EC 4.2.1.2). Catalysed by fumarate hydratase, class II: fumC (FF125_14890).
10. (S)-Malate <=> Oxaloacetate. (S)-Malate + NAD+ <=> Oxaloacetate + NADH + H+ (R00342, EC 1.1.1.37). Catalysed by malate dehydrogenase: FF125_20225.

[Pentose phosphate pathway, non-oxidative phase, fructose-6P => ribose-5P (module M00007, complete in this genome)]
1. D-Fructose 6-phosphate + D-Glyceraldehyde 3-phosphate <=> D-Erythrose 4-phosphate + D-Xylulose 5-phosphate (R01067, EC 2.2.1.1). Catalysed by transketolase: FF125_03895.
2. D-Erythrose 4-phosphate + D-Fructose 6-phosphate <=> Sedoheptulose 7-phosphate + D-Glyceraldehyde 3-phosphate. Sedoheptulose 7-phosphate + D-Glyceraldehyde 3-phosphate <=> D-Erythrose 4-phosphate + D-Fructose 6-phosphate (R08575, EC 2.2.1.2). Catalysed by transaldolase: fsa (FF125_03900), fsa (FF125_07305).
3. Sedoheptulose 7-phosphate + D-Glyceraldehyde 3-phosphate <=> D-Ribose 5-phosphate + D-Xylulose 5-phosphate (R01641, EC 2.2.1.1). Catalysed by transketolase: FF125_03895.
4. D-Xylulose 5-phosphate <=> D-Ribulose 5-phosphate. D-Ribulose 5-phosphate <=> D-Xylulose 5-phosphate (R01529, EC 5.1.3.1). Catalysed by ribulose-phosphate 3-epimerase: FF125_20415.
5. D-Ribulose 5-phosphate <=> D-Ribose 5-phosphate. D-Ribose 5-phosphate <=> D-Ribulose 5-phosphate (R01056, EC 5.3.1.6). Catalysed by ribose 5-phosphate isomerase B: rpiB (FF125_21640).

[Glycine cleavage system (module M00621, complete in this genome)]
1. Glycine + Lipoylprotein <=> [Protein]-S8-aminomethyldihydrolipoyllysine + CO2 (R03425, EC 1.4.4.2). Catalysed by glycine cleavage system P protein (glycine dehydrogenase): gcvP (FF125_05855).
2. [Protein]-S8-aminomethyldihydrolipoyllysine + Tetrahydrofolate <=> Dihydrolipoylprotein + 5,10-Methylenetetrahydrofolate + Ammonia (R04125, EC 2.1.2.10). Catalysed by glycine cleavage system T protein (aminomethyltransferase): gcvT (FF125_10200).
3. Dihydrolipoylprotein => Lipoylprotein. Dihydrolipoylprotein + NAD+ <=> Lipoylprotein + NADH + H+ (R03815, EC 1.8.1.4). Catalysed by dihydrolipoyl dehydrogenase: lpdA.
4. From the substrate of step 2: Glycine + Tetrahydrofolate => Ammonia + 5,10-Methylenetetrahydrofolate. Glycine + Tetrahydrofolate + NAD+ <=> 5,10-Methylenetetrahydrofolate + Ammonia + CO2 + NADH + H+ (R01221, EC 1.4.1.27). Catalysed by glycine cleavage system P protein (glycine dehydrogenase): gcvP; dihydrolipoyl dehydrogenase: lpdA; glycine cleavage system T protein (aminomethyltransferase): gcvT; glycine cleavage system H protein: gcvH (FF125_03410).

[Phosphate acetyltransferase-acetate kinase pathway, acetyl-CoA => acetate (module M00579, complete in this genome)]
1. Acetyl-CoA <=> Acetyl phosphate. Acetyl-CoA + Orthophosphate <=> CoA + Acetyl phosphate (R00230, EC 2.3.1.8). Catalysed by phosphate acetyltransferase: FF125_12250.
2. Acetyl phosphate <=> Acetate. ATP + Acetate <=> ADP + Acetyl phosphate (R00315, EC 2.7.2.1). Catalysed by acetate kinase: FF125_12255.

[CAM (Crassulacean acid metabolism), light (module M00169, complete in this genome)]
1. (S)-Malate <=> Pyruvate + CO2. (S)-Malate + NADP+ <=> Pyruvate + CO2 + NADPH + H+ (R00216, EC 1.1.1.40). Catalysed by malate dehydrogenase (oxaloacetate-decarboxylating)(NADP+): FF125_03425.
2. Pyruvate => Phosphoenolpyruvate. ATP + Pyruvate + Orthophosphate <=> AMP + Phosphoenolpyruvate + Diphosphate (R00206, EC 2.7.9.1). Catalysed by pyruvate, orthophosphate dikinase: FF125_16820.

[Reductive pentose phosphate cycle (Calvin cycle) (module M00165, partly present)]
1. CO2 + D-Ribulose 1,5-bisphosphate => 3-Phospho-D-glycerate. Reaction R00024. No gene is listed for this step.
2. 3-Phospho-D-glycerate <=> 3-Phospho-D-glyceroyl phosphate. Reaction R01512 (FF125_00865), as in step 7 of module M00001.
3. 3-Phospho-D-glyceroyl phosphate <=> D-Glyceraldehyde 3-phosphate. Reaction R01061 (gap, FF125_07250), as in step 6 of module M00001.
4. D-Glyceraldehyde 3-phosphate <=> Glycerone phosphate. Reaction R01015 (FF125_19730), as in step 5 of module M00001.
5. D-Glyceraldehyde 3-phosphate + Glycerone phosphate <=> D-Fructose 1,6-bisphosphate. Reaction R01068 (fbaA), as in step 4 of module M00001.
6. D-Fructose 1,6-bisphosphate => D-Fructose 6-phosphate. D-Fructose 1,6-bisphosphate + H2O <=> D-Fructose 6-phosphate + Orthophosphate (R00762, EC 3.1.3.11). Catalysed by fructose-1,6-bisphosphatase I: FF125_01790.
7. D-Fructose 6-phosphate + D-Glyceraldehyde 3-phosphate <=> D-Erythrose 4-phosphate + D-Xylulose 5-phosphate. Reaction R01067 (FF125_03895), as in step 1 of module M00007.
8. D-Erythrose 4-phosphate + Glycerone phosphate => Sedoheptulose 1,7-bisphosphate. Sedoheptulose 1,7-bisphosphate <=> Glycerone phosphate + D-Erythrose 4-phosphate (R01829, EC 4.1.2.13). Catalysed by fructose-bisphosphate aldolase, class II: fbaA.
9. From the product of step 7: D-Erythrose 4-phosphate + D-Fructose 6-phosphate <=> Sedoheptulose 7-phosphate + D-Glyceraldehyde 3-phosphate. Reaction R08575 (fsa), as in step 2 of module M00007.
10. From the product of step 8: Sedoheptulose 1,7-bisphosphate => Sedoheptulose 7-phosphate. Reaction R01845. No gene is listed for this step.
11. Sedoheptulose 7-phosphate + D-Glyceraldehyde 3-phosphate <=> D-Ribose 5-phosphate + D-Xylulose 5-phosphate. Reaction R01641 (FF125_03895), as in step 3 of module M00007.
12. D-Ribose 5-phosphate <=> D-Ribulose 5-phosphate. Reaction R01056 (rpiB), as in step 5 of module M00007.
13. From the product of step 11: D-Xylulose 5-phosphate <=> D-Ribulose 5-phosphate. Reaction R01529 (FF125_20415), as in step 4 of module M00007.
14. D-Ribulose 5-phosphate => D-Ribulose 1,5-bisphosphate. Reaction R01523. No gene is listed for this step.

[Semi-phosphorylative Entner-Doudoroff pathway, gluconate => glycerate-3P (module M00308, partly present)]
1. D-Gluconic acid => 2-Dehydro-3-deoxy-D-gluconate. Reaction R01538. No gene is listed for this step.
2. 2-Dehydro-3-deoxy-D-gluconate => 2-Dehydro-3-deoxy-6-phospho-D-gluconate. ATP + 2-Dehydro-3-deoxy-D-gluconate <=> ADP + 2-Dehydro-3-deoxy-6-phospho-D-gluconate (R01541, EC 2.7.1.45). Catalysed by 2-dehydro-3-deoxygluconokinase: FF125_18480, FF125_19595.
3. 2-Dehydro-3-deoxy-6-phospho-D-gluconate <=> D-Glyceraldehyde 3-phosphate + Pyruvate (R05605, EC 4.1.2.14). Catalysed by 2-dehydro-3-deoxyphosphogluconate aldolase / (4S)-4-hydroxy-2-oxoglutarate aldolase: eda (FF125_18225), FF125_18485, FF125_19580.
4. D-Glyceraldehyde 3-phosphate <=> 3-Phospho-D-glyceroyl phosphate. Reaction R01061 (gap, FF125_07250), as in step 6 of module M00001.
5. 3-Phospho-D-glyceroyl phosphate <=> 3-Phospho-D-glycerate. Reaction R01512 (FF125_00865), as in step 7 of module M00001.

[Propanoyl-CoA metabolism, propanoyl-CoA => succinyl-CoA (module M00741, partly present)]
1. Propanoyl-CoA => (S)-Methylmalonyl-CoA. ATP + Propanoyl-CoA + HCO3- <=> ADP + Orthophosphate + (S)-Methylmalonyl-CoA (R01859, EC 6.4.1.3). Catalysed by propionyl-CoA carboxylase beta subunit: FF125_05135.
2. (S)-Methylmalonyl-CoA => (R)-Methylmalonyl-CoA. (R)-Methylmalonyl-CoA <=> (S)-Methylmalonyl-CoA (R02765, EC 5.1.99.1). Catalysed by methylmalonyl-CoA/ethylmalonyl-CoA epimerase: mce (FF125_16430), mce (FF125_19345).
3. (R)-Methylmalonyl-CoA <=> Succinyl-CoA (R00833, EC 5.4.99.2). Catalysed by methylmalonyl-CoA mutase: FF125_16020, scpA (FF125_16395), FF125_16400.

[Serine biosynthesis, glycerate-3P => serine (module M00020, partly present)]
1. 3-Phospho-D-glycerate => 3-Phosphonooxypyruvate. 3-Phospho-D-glycerate + NAD+ <=> 3-Phosphonooxypyruvate + NADH + H+ (R01513, EC 1.1.1.95). Catalysed by D-3-phosphoglycerate dehydrogenase / 2-oxoglutarate reductase: FF125_04305, FF125_12515.
2. 3-Phosphonooxypyruvate => O-Phospho-L-serine. O-Phospho-L-serine + 2-Oxoglutarate <=> 3-Phosphonooxypyruvate + L-Glutamate (R04173, EC 2.6.1.52). Catalysed by phosphoserine aminotransferase: serC (FF125_12510).
3. O-Phospho-L-serine => L-Serine. Reaction R00582. No gene is listed for this step.

[C4-dicarboxylic acid cycle, phosphoenolpyruvate carboxykinase type (module M00170, partly present)]
1. Phosphoenolpyruvate => Oxaloacetate. Orthophosphate + Oxaloacetate <=> H2O + Phosphoenolpyruvate + CO2 (R00345, EC 4.1.1.31). Catalysed by phosphoenolpyruvate carboxylase: FF125_00955, FF125_16815.
2. Oxaloacetate <=> L-Aspartate. Reaction R00355. No gene is listed for this step.
3. L-Aspartate <=> Oxaloacetate. Reaction R00355. No gene is listed for this step.
4. Oxaloacetate => Phosphoenolpyruvate. ATP + Oxaloacetate <=> ADP + Phosphoenolpyruvate + CO2 (R00341, EC 4.1.1.49). Catalysed by phosphoenolpyruvate carboxykinase (ATP): pckA (FF125_04415), pckA (FF125_20720).

[Further reactions]
- Acetyl-CoA => Malonyl-CoA. ATP + Acetyl-CoA + HCO3- <=> ADP + Orthophosphate + Malonyl-CoA (R00742, EC 6.4.1.2). Catalysed by acetyl-CoA carboxylase, biotin carboxylase subunit: accC (FF125_01450), accC (FF125_05140); acetyl-CoA carboxylase carboxyl transferase subunit alpha: FF125_12405; acetyl-CoA carboxylase carboxyl transferase subunit beta: accD (FF125_20440); acetyl-CoA carboxylase biotin carboxyl carrier protein: accB (FF125_01445).
- Crotonoyl-CoA <=> (S)-3-Hydroxybutanoyl-CoA. (S)-3-Hydroxybutanoyl-CoA <=> Crotonoyl-CoA + H2O (R03026, EC 4.2.1.150). Catalysed by short-chain-enoyl-CoA hydratase: FF125_18310, FF125_20105.
- (S)-3-Hydroxybutanoyl-CoA <=> Acetoacetyl-CoA. (S)-3-Hydroxybutanoyl-CoA + NAD+ <=> Acetoacetyl-CoA + NADH + H+ (R01975, EC 1.1.1.35). Catalysed by 3-hydroxyacyl-CoA dehydrogenase: FF125_09045; 3-hydroxyacyl-CoA dehydrogenase: FF125_05340.
- Acetoacetyl-CoA <=> Acetyl-CoA. 2 Acetyl-CoA <=> CoA + Acetoacetyl-CoA (R00238, EC 2.3.1.9). Catalysed by acetyl-CoA C-acetyltransferase: FF125_12310.
- (2S)-Ethylmalonyl-CoA <=> (2R)-Ethylmalonyl-CoA (R09979, EC 5.1.99.1). Catalysed by methylmalonyl-CoA/ethylmalonyl-CoA epimerase: mce.
- Glycine => L-Serine. 5,10-Methylenetetrahydrofolate + Glycine + H2O <=> Tetrahydrofolate + L-Serine (R00945, EC 2.1.2.1). Catalysed by glycine hydroxymethyltransferase: FF125_11985.
- D-Glucono-1,5-lactone 6-phosphate => 6-Phospho-D-gluconate. D-Glucono-1,5-lactone 6-phosphate + H2O <=> 6-Phospho-D-gluconate (R02035, EC 3.1.1.31). Catalysed by 6-phosphogluconolactonase: FF125_07310, FF125_18885.
- Coenzyme M 7-mercaptoheptanoylthreonine-phosphate heterodisulfide => Coenzyme B + Coenzyme M. Coenzyme M 7-mercaptoheptanoylthreonine-phosphate heterodisulfide + Dihydromethanophenazine <=> Coenzyme B + Coenzyme M + Methanophenazine (R04540, EC 1.8.98.1). Catalysed by heterodisulfide reductase subunit D: FF125_13975.
- Acetate => Acetyl-CoA. ATP + Acetate + CoA <=> AMP + Diphosphate + Acetyl-CoA (R00235, EC 6.2.1.1). Catalysed by acetyl-CoA synthetase: FF125_00815, acs (FF125_16755).
- Formate + Tetrahydrofolate => 10-Formyltetrahydrofolate. Tetrahydrofolate + Formate + ATP <=> ADP + Orthophosphate + 10-Formyltetrahydrofolate (R00943, EC 6.3.4.3). Catalysed by formate--tetrahydrofolate ligase: FF125_20240.
- 10-Formyltetrahydrofolate => 5,10-Methenyltetrahydrofolate. 5,10-Methenyltetrahydrofolate + H2O <=> 10-Formyltetrahydrofolate + H+ (R01655, EC 3.5.4.9). Catalysed by methylenetetrahydrofolate dehydrogenase (NADP+) / methenyltetrahydrofolate cyclohydrolase: FF125_15725.
- 5,10-Methenyltetrahydrofolate => 5,10-Methylenetetrahydrofolate. 5,10-Methylenetetrahydrofolate + NADP+ <=> 5,10-Methenyltetrahydrofolate + NADPH (R01220, EC 1.5.1.5). Catalysed by methylenetetrahydrofolate dehydrogenase (NADP+) / methenyltetrahydrofolate cyclohydrolase: FF125_15725.
- 5,10-Methylenetetrahydrofolate => 5-Methyltetrahydrofolate. 5-Methyltetrahydrofolate + NAD+ <=> 5,10-Methylenetetrahydrofolate + NADH + H+ (R07168, EC 1.5.1.54). Catalysed by methylenetetrahydrofolate reductase (NADH): metF (FF125_19105).
- L-Serine => O-Acetyl-L-serine. L-Serine + Acetyl-CoA <=> O-Acetyl-L-serine + CoA (R00586, EC 2.3.1.30). Catalysed by serine O-acetyltransferase: FF125_19135.
- D-Ribose 5-phosphate <=> 5-Phospho-alpha-D-ribose 1-diphosphate. ATP + D-Ribose 5-phosphate <=> AMP + 5-Phospho-alpha-D-ribose 1-diphosphate (R01049, EC 2.7.6.1). Catalysed by ribose-phosphate pyrophosphokinase: FF125_21085.
- (Z)-But-2-ene-1,2,3-tricarboxylate <=> (2S,3R)-3-Hydroxybutane-1,2,3-tricarboxylate. (2S,3R)-3-Hydroxybutane-1,2,3-tricarboxylate <=> (Z)-But-2-ene-1,2,3-tricarboxylate + H2O (R04425, EC 4.2.1.99). Catalysed by aconitate hydratase A / 2-methylisocitrate dehydratase: FF125_19715.
- Pyruvate => Acetyl-CoA. Pyruvate + CoA + NAD+ <=> Acetyl-CoA + CO2 + NADH + H+ (R00209, EC 1.2.1.104). Catalysed by pyruvate dehydrogenase E1 component subunit alpha: pdhA (FF125_05790); pyruvate dehydrogenase E1 component subunit beta: FF125_03310; dihydrolipoyl dehydrogenase: lpdA; pyruvate dehydrogenase E2 component (dihydrolipoyllysine-residue acetyltransferase): FF125_05785.
- Crotonoyl-CoA => Butanoyl-CoA. Butanoyl-CoA + NAD+ <=> Crotonoyl-CoA + NADH + H+ (R01171, EC 1.3.1.44). Catalysed by enoyl-[acyl-carrier protein] reductase / trans-2-enoyl-CoA reductase (NAD+): FF125_10130.
- (S)-3-Hydroxybutanoyl-CoA <=> Acetoacetyl-CoA. (S)-3-Hydroxybutanoyl-CoA + NADP+ <=> Acetoacetyl-CoA + NADPH + H+ (R01976, EC 1.1.1.157). Catalysed by 3-hydroxybutyryl-CoA dehydrogenase: FF125_09045, FF125_14125.
- D-Glyceraldehyde 3-phosphate => 3-Phospho-D-glycerate. D-Glyceraldehyde 3-phosphate + NADP+ + H2O <=> 3-Phospho-D-glycerate + NADPH + H+ (R01058, EC 1.2.1.9). Catalysed by glyceraldehyde-3-phosphate dehydrogenase (NADP+): FF125_03525.
- 2-Oxoglutarate => Succinyl-CoA. 2-Oxoglutarate + CoA + NAD+ <=> Succinyl-CoA + CO2 + NADH + H+ (R08549, EC 1.2.1.105). Catalysed by 2-oxoglutarate dehydrogenase E1 component: FF125_04920; dihydrolipoyl dehydrogenase: lpdA; 2-oxoglutarate dehydrogenase E2 component (dihydrolipoamide succinyltransferase): odhB, FF125_16605.
- alpha-D-Glucose 6-phosphate <=> beta-D-Fructose 6-phosphate (R02740, EC 5.3.1.9). Catalysed by glucose-6-phosphate isomerase: FF125_21040.
- L-Serine => Ammonia + Pyruvate. L-Serine <=> Pyruvate + Ammonia (R00220, EC 4.3.1.17, 4.3.1.19). Catalysed by L-serine dehydratase: FF125_07070; threonine dehydratase: ilvA (FF125_03520).
- Formate => CO2. Formate + NAD+ <=> H+ + CO2 + NADH (R00519, EC 1.17.1.9). Catalysed by formate dehydrogenase major subunit: FF125_12395.
- Links beta-D-Glucose and D-Glucono-1,5-lactone. beta-D-Glucose + NAD+ <=> D-Glucono-1,5-lactone + NADH + H+ (R01520, EC 1.1.1.47). Catalysed by glucose 1-dehydrogenase: FF125_18880.
- D-Glucono-1,5-lactone => D-Gluconic acid. D-Glucono-1,5-lactone + H2O <=> D-Gluconic acid (R01519, EC 3.1.1.17). Catalysed by gluconolactonase: FF125_04690.
- Links beta-D-Glucose and D-Glucono-1,5-lactone. beta-D-Glucose + NADP+ <=> D-Glucono-1,5-lactone + NADPH + H+ (R01521, EC 1.1.1.47). Catalysed by glucose 1-dehydrogenase: FF125_18880.

[Modules complete in this genome]
- Citrate cycle, first carbon oxidation, oxaloacetate => 2-oxoglutarate (M00010)
- Citrate cycle, second carbon oxidation, 2-oxoglutarate => oxaloacetate (M00011)
- Glycolysis, core module involving three-carbon compounds (M00002)
- PRPP biosynthesis, ribose-5P => PRPP (M00005)
- Glycolysis (Embden-Meyerhof pathway), glucose => pyruvate (M00001)
- Pentose phosphate pathway, non-oxidative phase, fructose-6P => ribose-5P (M00007)
- Citrate cycle (TCA cycle, Krebs cycle) (M00009)
- Glycine cleavage system (M00621)
- Phosphate acetyltransferase-acetate kinase pathway, acetyl-CoA => acetate (M00579)
- CAM (Crassulacean acid metabolism), dark (M00168)
- Pyruvate oxidation, pyruvate => acetyl-CoA (M00307)
- CAM (Crassulacean acid metabolism), light (M00169)
